One subsystem of KBase model GCF_000734895.2, a genome-scale metabolic model of Calothrix sp. 336/3: 39 reactions and 28 genes.
The model file names no subsystems; reactions are grouped by the subsystem or pathway that their identifiers have in BiGG, VMH, KEGG or MetaCyc, so a group may be only a fragment of its pathway.

1. ATP:CMP phosphotransferase, EC 2.7.4.14, 2.7.4.25
   ATP + CMP + H+ <-> ADP + CDP  (cytosol)
   Genes: IJ00_RS16445
   KEGG R00512

2. ATP:CDP phosphotransferase, EC 2.7.4.6
   ATP + CDP <-> ADP + CTP  (cytosol)
   Genes: IJ00_RS19585
   KEGG R00570

3. UTP:ammonia ligase(ADP-forming), EC 6.3.4.2
   ATP + NH3 + UTP <-> ADP + Phosphate + CTP + 2 H+  (cytosol)
   Genes: IJ00_RS06730
   KEGG R00571

4. CTP aminohydrolase, EC 3.5.4.13
   H2O + CTP + H+ -> NH3 + UTP  (cytosol)
   Genes: IJ00_RS06695
   KEGG R00568

5. UTP:L-glutamine amido-ligase (ADP-forming), EC 6.3.4.2
   H2O + ATP + L-Glutamine + UTP -> ADP + Phosphate + L-Glutamate + CTP + 2 H+  (cytosol)
   Genes: IJ00_RS06730
   KEGG R00573

6. 2'-Deoxyuridine 5'-triphosphate:oxydized-thioredoxin 2'-oxidoreductase, EC 1.17.4.2
   CTP + trdrd -> H2O + dCTP + trdox  (cytosol)
   KEGG R02022

7. ATP:dCDP phosphotransferase, EC 2.7.4.6
   ATP + dCDP <-> ADP + dCTP  (cytosol)
   Genes: IJ00_RS19585
   KEGG R02326

8. dCTP aminohydrolase, EC 3.5.4.13
   H2O + H+ + dCTP -> NH3 + dUTP  (cytosol)
   Genes: IJ00_RS06695
   KEGG R02325

9. ATP:dUDP phosphotransferase, EC 2.7.4.6
   ATP + dUDP <-> ADP + dUTP  (cytosol)
   Genes: IJ00_RS19585
   KEGG R02331

10. NADPH:oxidized-thioredoxin oxidoreductase, EC 1.6.4.5, 1.8.1.9
   NADPH + H+ + trdox <-> NADP + trdrd  (cytosol)
   Genes: IJ00_RS02330
   KEGG R02016

11. UTP:cytidine 5'-phosphotransferase, EC 2.7.1.48
   UTP + Cytidine <-> UDP + CMP + H+  (cytosol)
   Genes: IJ00_RS09825 and IJ00_RS23575
   KEGG R00516

12. ATP:UDP phosphotransferase, EC 2.7.4.6
   ATP + UDP <-> ADP + UTP  (cytosol)
   Genes: IJ00_RS19585
   KEGG R00156

13. ATP:dCMP phosphotransferase, EC 2.7.4.14, 2.7.4.25
   ATP + H+ + dCMP <-> ADP + dCDP  (cytosol)
   Genes: IJ00_RS16445
   KEGG R01665

14. 2'-Deoxycytidine 5'-monophosphate phosphohydrolase, EC 3.1.3.-, 3.1.3.5
   H2O + dCMP -> Phosphate + Deoxycytidine  (cytosol)
   Genes: IJ00_RS01905
   KEGG R01664

15. Cytosine aminohydrolase, EC 3.5.4.1
   H2O + H+ + Cytosine -> NH3 + Uracil  (cytosol)
   Genes: IJ00_RS23365
   KEGG R00974

16. uracil hydro-lyase (adding D-ribose 5-phosphate;pseudouridine-5'-phosphate-forming), EC 3.2.-.-, 4.2.1.70
   Uracil + ribose-5-phosphate -> H2O + Pseudouridine 5'-phosphate  (cytosol)
   Genes: (IJ00_RS20705 and IJ00_RS21400) or (IJ00_RS25770 and IJ00_RS12145 and IJ00_RS05235 and IJ00_RS23060)
   KEGG R01055

17. UMP:diphosphate phospho-alpha-D-ribosyltransferase, EC 2.4.2.9
   Uracil + PRPP -> PPi + H+ + UMP  (cytosol)
   Genes: IJ00_RS18480
   KEGG R00966

18. Uridine 5'-monophosphate phosphohydrolase, EC 3.1.3.5
   H2O + UMP -> Phosphate + Uridine  (cytosol)
   Genes: IJ00_RS01905
   KEGG R00963

19. Uridine:phosphate alpha-D-ribosyltransferase, EC 2.4.2.2, 2.4.2.3
   Phosphate + Uridine <-> Uracil + Ribose 1-phosphate  (cytosol)
   Genes: IJ00_RS19775
   KEGG R01876

20. GTP:uridine 5'-phosphotransferase, EC 2.7.1.48
   GTP + Uridine <-> GDP + H+ + UMP  (cytosol)
   Genes: IJ00_RS09825 and IJ00_RS23575
   KEGG R00968

21. ATP:uridine 5'-phosphotransferase, EC 2.7.1.48
   ATP + Uridine <-> ADP + H+ + UMP  (cytosol)
   Genes: IJ00_RS09825 and IJ00_RS23575
   KEGG R00964

22. ITP:uridine 5'-phosphotransferase, EC 2.7.1.48
   ITP + Uridine <-> H+ + IDP + UMP  (cytosol)
   Genes: IJ00_RS09825 and IJ00_RS23575
   KEGG R00970

23. ITP:cytidine 5'-phosphotransferase, EC 2.7.1.48
   ITP + Cytidine <-> CMP + H+ + IDP  (cytosol)
   Genes: IJ00_RS16445
   KEGG R00962

24. ATP:UMP phosphotransferase, EC 2.7.4.14, 2.7.4.22, 2.7.4.4
   ATP + H+ + UMP -> ADP + UDP  (cytosol)
   KEGG R00158

25. UDP-glucose glucophosphohydrolase, EC 3.6.1.45, 3.6.1.8, 3.6.1.9
   2 H+ + Glucose-1-phosphate + UMP -> H2O + UDP-glucose  (cytosol)
   KEGG R00287

26. Orotidine-5'-phosphate:diphosphate phospho-alpha-D-ribosyl-transferase, EC 2.4.2.10
   PRPP + Orotate -> PPi + H+ + Orotidylic acid  (cytosol)
   Genes: IJ00_RS16985
   KEGG R01870

27. orotidine-5'-phosphate carboxy-lyase (UMP-forming), EC 4.1.1.23
   H+ + Orotidylic acid -> CO2 + UMP  (cytosol)
   Genes: IJ00_RS09210 and IJ00_RS12235
   KEGG R00965

28. (S)-Dihydroorotate amidohydrolase, EC 3.5.2.3
   H2O + S-Dihydroorotate <-> H+ + N-Carbamoyl-L-aspartate  (cytosol)
   Genes: IJ00_RS22045 and IJ00_RS03265
   KEGG R01993

29. Cytidine-5'-monophosphate phosphohydrolase, EC 3.1.3.5, 3.1.3.91
   H2O + CMP -> Phosphate + Cytidine  (cytosol)
   Genes: IJ00_RS01905
   KEGG R00511

30. GTP:cytidine 5'-phosphotransferase, EC 2.7.1.-, 2.7.1.48
   GTP + Cytidine <-> GDP + CMP + H+  (cytosol)
   Genes: IJ00_RS09825 and IJ00_RS23575
   KEGG R00517

31. ATP:cytidine 5'-phosphotransferase, EC 2.7.1.-, 2.7.1.213, 2.7.1.48
   ATP + Cytidine <-> ADP + CMP + H+  (cytosol)
   Genes: IJ00_RS09825 and IJ00_RS23575
   KEGG R00513

32. 5-Methylcytosine aminohydrolase, EC 3.5.4.1
   H2O + H+ + 5-Methylcytosine -> NH3 + Thymine  (cytosol)
   Genes: IJ00_RS23365
   KEGG R01411

33. hydrogen-carbonate:L-glutamine amido-ligase (ADP-forming, carbamate-phosphorylating), EC 6.3.5.5
   H2O + 2 ATP + L-Glutamine + H2CO3 -> 2 ADP + Phosphate + L-Glutamate + 2 H+ + Carbamoylphosphate  (cytosol)
   Genes: IJ00_RS17370 and IJ00_RS24365
   KEGG R00575

34. Carbamoyl-phosphate:L-aspartate carbamoyltransferase, EC 2.1.3.2
   L-Aspartate + Carbamoylphosphate -> Phosphate + H+ + N-Carbamoyl-L-aspartate  (cytosol)
   Genes: IJ00_RS24935
   KEGG R01397

35. 2'-Deoxyuridine 5'-monophosphate phosphohydrolase, EC 3.1.3.5
   H2O + dUMP <-> Phosphate + Deoxyuridine  (cytosol)
   Genes: IJ00_RS01905 or (IJ00_RS10695 and IJ00_RS22410)
   KEGG R02102

36. 5,10-Methylenetetrahydrofolate:dUMP C-methyltransferase, EC 2.1.1.45
   5-10-Methylenetetrahydrofolate + dUMP -> dTMP + Dihydrofolate  (cytosol)
   KEGG R02101

37. Thymidylate 5'-phosphohydrolase, EC 3.1.3.35, 3.1.3.5
   H2O + dTMP -> Phosphate + Thymidine  (cytosol)
   Genes: IJ00_RS01905
   KEGG R01569

38. ATP:dTMP phosphotransferase, EC 2.7.4.12, 2.7.4.13, 2.7.4.9
   ATP + H+ + dTMP <-> ADP + dTDP  (cytosol)
   Genes: IJ00_RS25860
   KEGG R02094

39. ATP:dTDP phosphotransferase, EC 2.7.4.6
   ATP + dTDP <-> ADP + TTP  (cytosol)
   Genes: IJ00_RS19585
   KEGG R02093

Subsystem: Pyrimidine metabolism